Lactobacillus sp. HMSC068B07 (Tjmoutinho/Lactobacillus): Alanine, aspartate and glutamate metabolism
Organism: Lactobacillus sp. HMSC068B07
12 reactions and 13 genes.
The model file names no subsystems; reactions are grouped by the subsystem or pathway that their identifiers have in BiGG, VMH, KEGG or MetaCyc, so a group may be only a fragment of its pathway.

1. Succinate-semialdehyde:NADP+ oxidoreductase (rxn00509_c), EC 1.2.1.16, 1.2.1.79
   H2O + NADP + 4-Oxobutanoate -> NADPH + Succinate + 2 H+  (cytosol)
   Genes: 1715120_._3_._peg_._1224

2. N-Acetyl-L-aspartate amidohydrolase (rxn00345_c), EC 3.5.1.15
   H2O + N-Acetyl-L-aspartate <-> Acetate + L-Aspartate  (cytosol)
   Genes: 1715120_._3_._peg_._1040

3. L-Aspartate:2-oxoglutarate aminotransferase (rxn00260_c), EC 2.6.1.1
   2-Oxoglutarate + L-Aspartate <-> L-Glutamate + Oxaloacetate  (cytosol)
   Genes: 1715120_._3_._peg_._195 or 1715120_._3_._peg_._2525

4. L-Glutamate:ammonia ligase (ADP-forming) (rxn00187_c), EC 6.3.1.2
   ATP + NH3 + L-Glutamate -> ADP + Phosphate + L-Glutamine + H+  (cytosol)
   Genes: 1715120_._3_._peg_._697

5. L-Glutamate:NADP+ oxidoreductase (transaminating) (rxn00085_c), EC 1.4.1.13
   NADP + 2 L-Glutamate <-> NADPH + 2-Oxoglutarate + L-Glutamine + H+  (cytosol)
   Genes: 1715120_._3_._peg_._648 and 1715120_._3_._peg_._649

6. L-Glutamate:NADP+ oxidoreductase (deaminating) (rxn00184_c), EC 1.4.1.3, 1.4.1.4
   H2O + NADP + L-Glutamate <-> NADPH + NH3 + 2-Oxoglutarate + H+  (cytosol)
   Genes: 1715120_._3_._peg_._947

7. L-Citrulline:L-aspartate ligase (AMP-forming) (rxn01434_c), EC 6.3.4.5
   ATP + L-Aspartate + Citrulline <-> PPi + AMP + 2 H+ + L-Argininosuccinate  (cytosol)
   Genes: 1715120_._3_._peg_._986

8. 2-(Nomega-L-arginino)succinate arginine-lyase (fumarate-forming) (rxn00802_c), EC 4.3.2.1
   L-Argininosuccinate <-> L-Arginine + Fumarate  (cytosol)
   Genes: 1715120_._3_._peg_._985

9. L-Aspartate ammonia-lyase (rxn00347_c), EC 3.5.1.38, 4.3.1.1
   L-Aspartate <-> NH3 + Fumarate  (cytosol)
   Genes: 1715120_._3_._peg_._1863

10. Succinate-semialdehyde:NAD+ oxidoreductase (rxn00508_c), EC 1.2.1.16, 1.2.1.24
   H2O + NAD + 4-Oxobutanoate -> NADH + Succinate + 2 H+  (cytosol)
   Genes: 1715120_._3_._peg_._1224

11. Carbon-dioxide:ammonia ligase (ADP-forming,carbamate-phosphorylating) (rxn00113_c), EC 6.3.4.16, 6.3.4.16-
   H2O + 2 ATP + CO2 + NH3 <-> 2 ADP + Phosphate + 3 H+ + Carbamoylphosphate  (cytosol)
   Genes: 1715120_._3_._peg_._2222

12. L-Asparagine amidohydrolase (rxn00342_c), EC 3.5.1.1, 3.5.1.38
   H2O + L-Asparagine -> NH3 + L-Aspartate  (cytosol)
   Genes: 1715120_._3_._peg_._95

Genes: 1715120_._3_._peg_._1224, 1715120_._3_._peg_._985, 1715120_._3_._peg_._1040, 1715120_._3_._peg_._697, 1715120_._3_._peg_._2222, 1715120_._3_._peg_._947, 1715120_._3_._peg_._195, 1715120_._3_._peg_._2525, 1715120_._3_._peg_._986, 1715120_._3_._peg_._648, 1715120_._3_._peg_._649, 1715120_._3_._peg_._95, 1715120_._3_._peg_._1863